# Cardiolipin Biosynthesis CL(8:0/a-15:0/i-19:0/a-25:0) (PW365194)

Organism: Homo sapiens
Category: Metabolic

## Description
Cardiolipin (CL) is an important component of the inner mitochondrial membrane where it constitutes about 20% of the total lipid composition. It is essential for the optimal function of numerous enzymes that are involved in mitochondrial energy metabolism (Wikipedia). Cardiolipin biosynthesis occurs mainly in the mitochondria, but there also exists an alternative synthesis route for CDP-diacylglycerol that takes place in the endoplasmic reticulum. This second route may supplement this pathway. All membrane-localized enzymes are coloured dark green in the image. First, dihydroxyacetone phosphate (or glycerone phosphate) from glycolysis is used by the cytosolic enzyme glycerol-3-phosphate dehydrogenase [NAD(+)] to synthesize sn-glycerol 3-phosphate. Second, the mitochondrial outer membrane enzyme glycerol-3-phosphate acyltransferase esterifies an acyl-group to the sn-1 position of sn-glycerol 3-phosphate to form 1-acyl-sn-glycerol 3-phosphate (lysophosphatidic acid or LPA). Third, the enzyme 1-acyl-sn-glycerol-3-phosphate acyltransferase converts LPA into phosphatidic acid (PA or 1,2-diacyl-sn-glycerol 3-phosphate) by esterifying an acyl-group to the sn-2 position of the glycerol backbone. PA is then transferred to the inner mitochondrial membrane to continue cardiolipin synthesis. Fourth, magnesium-dependent phosphatidate cytidylyltransferase catalyzes the conversion of PA into CDP-diacylglycerol. Fifth, CDP-diacylglycerol--glycerol-3-phosphate 3-phosphatidyltransferase synthesizes phosphatidylglycerophosphate (PGP). Sixth, phosphatidylglycerophosphatase and protein-tyrosine phosphatase dephosphorylates PGP to form phosphatidylglycerol (PG). Last, cardiolipin synthase catalyzes the synthesis of cardiolipin by transferring a phosphatidyl group from a second CDP-diacylglycerol to PG. It requires a divalent metal cation cofactor.

## Reactions among these elements
1. Dihydroxyacetone phosphate + NADH => Glycerol 3-phosphate + NAD; catalyst: Glycerol-3-phosphate dehydrogenase [NAD(+)], cytoplasmic (GPD1)
2. Octanoyl-CoA + Glycerol 3-phosphate => Coenzyme A + LysoPA(8:0/0:0); catalyst: Glycerol-3-phosphate acyltransferase (GPAM)
3. LysoPA(8:0/0:0) + Anteisopentadecanoyl-CoA => Coenzyme A + PA(8:0/a-15:0); catalyst: 1-Acyl-sn-glycerol-3-phosphate acyltransferase epsilon

## Proteins
Glycerol-3-phosphate dehydrogenase [NAD(+)], cytoplasmic (GPD1, P21695); 1-Acyl-sn-glycerol-3-phosphate acyltransferase epsilon (AGPAT5, Q9NUQ2); Phosphatidate cytidylyltransferase 2 (CDS2, O95674); CDP-diacylglycerol--glycerol-3-phosphate 3-phosphatidyltransferase, mitochondrial (PGS1, Q32NB8); Phosphatidylglycerophosphatase and protein-tyrosine phosphatase 1 (PTPMT1, Q8WUK0); Cardiolipin synthase (CRLS1, Q9UJA2); Glycerol-3-phosphate acyltransferase

## Genes in the diagram
GPAM

## Metabolites
Anteisopentadecanoyl-CoA; CDP-DG(i-19:0/a-25:0); Coenzyme A; Cytidine monophosphate; Cytidine triphosphate; Dihydroxyacetone phosphate; Glycerol 3-phosphate; Hydrogen Ion; LysoPA(8:0/0:0); NAD; NADH; Octanoyl-CoA; PA(8:0/a-15:0); PG(16:0/16:0); Phosphate; Pyrophosphate; Water

## References
PMID 16678169, PMID 21173190, PMID 22409430, PMID 16460752